A KEGG organism pathway
Organism: Kurthia sp. 11kri321 (Prokaryotes > Bacteria > Bacilli > Kurthia)
The steps and any description are KEGG's general ones. This genome's genes are matched to them by orthology.

## Reaction sequence 1
Step 1: Acetyl-[acyl-carrier protein] + Malonyl-[acyl-carrier protein] => Acetoacetyl-[acp]. Acetyl-[acyl-carrier protein] + Malonyl-[acyl-carrier protein] <=> Acetoacetyl-[acp] + CO2 + Acyl-carrier protein (R04355, EC 2.3.1.179). Catalysed by 3-oxoacyl-[acyl-carrier-protein] synthase II: fabF (ASO14_2358).
Step 2: Acetoacetyl-[acp] => (3R)-3-Hydroxybutanoyl-[acyl-carrier protein]. (3R)-3-Hydroxybutanoyl-[acyl-carrier protein] + NADP+ <=> Acetoacetyl-[acp] + NADPH + H+ (R04533, EC 1.1.1.100). Catalysed by 3-oxoacyl-[acyl-carrier protein] reductase: ASO14_2086, fabG (ASO14_2182), ASO14_2273, ASO14_2967, ASO14_774.
Step 3: (3R)-3-Hydroxybutanoyl-[acyl-carrier protein] => But-2-enoyl-[acyl-carrier protein]. (3R)-3-Hydroxybutanoyl-[acyl-carrier protein] <=> But-2-enoyl-[acyl-carrier protein] + H2O (R04428, EC 4.2.1.59). Catalysed by 3-hydroxyacyl-[acyl-carrier-protein] dehydratase: fabZ (ASO14_2514).
Step 4: But-2-enoyl-[acyl-carrier protein] => Butyryl-[acp]. Butyryl-[acp] + NAD+ <=> But-2-enoyl-[acyl-carrier protein] + NADH + H+ (R04429, EC 1.3.1.9). Catalysed by enoyl-[acyl-carrier protein] reductase I: ASO14_2003. Alternatively: Butyryl-[acp] + NADP+ <=> But-2-enoyl-[acyl-carrier protein] + NADPH + H+ (R04430, EC 1.3.1.10). Catalysed by enoyl-[acyl-carrier protein] reductase I: ASO14_2003.
Step 5: Butyryl-[acp] + Malonyl-[acyl-carrier protein] => 3-Oxohexanoyl-[acp]. Butyryl-[acp] + Malonyl-[acyl-carrier protein] <=> 3-Oxohexanoyl-[acp] + CO2 + Acyl-carrier protein (R04952, EC 2.3.1.179). Catalysed by 3-oxoacyl-[acyl-carrier-protein] synthase II: fabF.
Step 6: 3-Oxohexanoyl-[acp] => (3R)-3-Hydroxyhexanoyl-[acyl-carrier protein]. (3R)-3-Hydroxyhexanoyl-[acyl-carrier protein] + NADP+ <=> 3-Oxohexanoyl-[acp] + NADPH + H+ (R04953, EC 1.1.1.100). Catalysed by 3-oxoacyl-[acyl-carrier protein] reductase: ASO14_2086, fabG, ASO14_2273, ASO14_2967, ASO14_774.
Step 7: (3R)-3-Hydroxyhexanoyl-[acyl-carrier protein] => trans-Hex-2-enoyl-[acp]. (3R)-3-Hydroxyhexanoyl-[acyl-carrier protein] <=> trans-Hex-2-enoyl-[acp] + H2O (R04954, EC 4.2.1.59). Catalysed by 3-hydroxyacyl-[acyl-carrier-protein] dehydratase: fabZ.
Step 8: trans-Hex-2-enoyl-[acp] => Hexanoyl-[acp]. Hexanoyl-[acp] + NAD+ <=> trans-Hex-2-enoyl-[acp] + NADH + H+ (R04955, EC 1.3.1.9). Catalysed by enoyl-[acyl-carrier protein] reductase I: ASO14_2003. Alternatively: Hexanoyl-[acp] + NADP+ <=> trans-Hex-2-enoyl-[acp] + NADPH + H+ (R04956, EC 1.3.1.10). Catalysed by enoyl-[acyl-carrier protein] reductase I: ASO14_2003.
Step 9: Hexanoyl-[acp] + Malonyl-[acyl-carrier protein] => 3-Oxooctanoyl-[acp]. Hexanoyl-[acp] + Malonyl-[acyl-carrier protein] <=> 3-Oxooctanoyl-[acp] + CO2 + Acyl-carrier protein (R04957, EC 2.3.1.179). Catalysed by 3-oxoacyl-[acyl-carrier-protein] synthase II: fabF.
Step 10: 3-Oxooctanoyl-[acp] => (3R)-3-Hydroxyoctanoyl-[acyl-carrier protein]. (3R)-3-Hydroxyoctanoyl-[acyl-carrier protein] + NADP+ <=> 3-Oxooctanoyl-[acp] + NADPH + H+ (R04536, EC 1.1.1.100). Catalysed by 3-oxoacyl-[acyl-carrier protein] reductase: ASO14_2086, fabG, ASO14_2273, ASO14_2967, ASO14_774.
Step 11: (3R)-3-Hydroxyoctanoyl-[acyl-carrier protein] => trans-Oct-2-enoyl-[acp]. (3R)-3-Hydroxyoctanoyl-[acyl-carrier protein] <=> trans-Oct-2-enoyl-[acp] + H2O (R04537, EC 4.2.1.59). Catalysed by 3-hydroxyacyl-[acyl-carrier-protein] dehydratase: fabZ.
Step 12: trans-Oct-2-enoyl-[acp] => Octanoyl-[acp]. Octanoyl-[acp] + NAD+ <=> trans-Oct-2-enoyl-[acp] + NADH + H+ (R04958, EC 1.3.1.9). Catalysed by enoyl-[acyl-carrier protein] reductase I: ASO14_2003. Alternatively: Octanoyl-[acp] + NADP+ <=> trans-Oct-2-enoyl-[acp] + NADPH + H+ (R04959, EC 1.3.1.10). Catalysed by enoyl-[acyl-carrier protein] reductase I: ASO14_2003.
Step 13: Octanoyl-[acp] + Malonyl-[acyl-carrier protein] => 3-Oxodecanoyl-[acp]. Octanoyl-[acp] + Malonyl-[acyl-carrier protein] <=> 3-Oxodecanoyl-[acp] + CO2 + Acyl-carrier protein (R04960, EC 2.3.1.179). Catalysed by 3-oxoacyl-[acyl-carrier-protein] synthase II: fabF.
Step 14: 3-Oxodecanoyl-[acp] => (3R)-3-Hydroxydecanoyl-[acyl-carrier protein]. (3R)-3-Hydroxydecanoyl-[acyl-carrier protein] + NADP+ <=> 3-Oxodecanoyl-[acp] + NADPH (R04534, EC 1.1.1.100). Catalysed by 3-oxoacyl-[acyl-carrier protein] reductase: ASO14_2086, fabG, ASO14_2273, ASO14_2967, ASO14_774.
Step 15: (3R)-3-Hydroxydecanoyl-[acyl-carrier protein] => trans-Dec-2-enoyl-[acp]. (3R)-3-Hydroxydecanoyl-[acyl-carrier protein] <=> trans-Dec-2-enoyl-[acp] + H2O (R04535, EC 4.2.1.59). Catalysed by 3-hydroxyacyl-[acyl-carrier-protein] dehydratase: fabZ.
Step 16: trans-Dec-2-enoyl-[acp] => Decanoyl-[acp]. Decanoyl-[acp] + NAD+ <=> trans-Dec-2-enoyl-[acp] + NADH + H+ (R04961, EC 1.3.1.9). Catalysed by enoyl-[acyl-carrier protein] reductase I: ASO14_2003. Alternatively: Decanoyl-[acp] + NADP+ <=> trans-Dec-2-enoyl-[acp] + NADPH + H+ (R04962, EC 1.3.1.10). Catalysed by enoyl-[acyl-carrier protein] reductase I: ASO14_2003.
Step 17: Decanoyl-[acp] + Malonyl-[acyl-carrier protein] => 3-Oxododecanoyl-[acp]. Decanoyl-[acp] + Malonyl-[acyl-carrier protein] <=> 3-Oxododecanoyl-[acp] + CO2 + Acyl-carrier protein (R04963, EC 2.3.1.179). Catalysed by 3-oxoacyl-[acyl-carrier-protein] synthase II: fabF.
Step 18: 3-Oxododecanoyl-[acp] => (3R)-3-Hydroxydodecanoyl-[acyl-carrier protein]. (3R)-3-Hydroxydodecanoyl-[acyl-carrier protein] + NADP+ <=> 3-Oxododecanoyl-[acp] + NADPH + H+ (R04964, EC 1.1.1.100). Catalysed by 3-oxoacyl-[acyl-carrier protein] reductase: ASO14_2086, fabG, ASO14_2273, ASO14_2967, ASO14_774.
Step 19: (3R)-3-Hydroxydodecanoyl-[acyl-carrier protein] => trans-Dodec-2-enoyl-[acp]. (3R)-3-Hydroxydodecanoyl-[acyl-carrier protein] <=> trans-Dodec-2-enoyl-[acp] + H2O (R04965, EC 4.2.1.59). Catalysed by 3-hydroxyacyl-[acyl-carrier-protein] dehydratase: fabZ.
Step 20: trans-Dodec-2-enoyl-[acp] => Dodecanoyl-[acyl-carrier protein]. Dodecanoyl-[acyl-carrier protein] + NAD+ <=> trans-Dodec-2-enoyl-[acp] + NADH + H+ (R04724, EC 1.3.1.9). Catalysed by enoyl-[acyl-carrier protein] reductase I: ASO14_2003. Alternatively: Dodecanoyl-[acyl-carrier protein] + NADP+ <=> trans-Dodec-2-enoyl-[acp] + NADPH + H+ (R04725, EC 1.3.1.10). Catalysed by enoyl-[acyl-carrier protein] reductase I: ASO14_2003.
Step 21: Dodecanoyl-[acyl-carrier protein] + Malonyl-[acyl-carrier protein] => 3-Oxotetradecanoyl-[acp]. Dodecanoyl-[acyl-carrier protein] + Malonyl-[acyl-carrier protein] <=> 3-Oxotetradecanoyl-[acp] + CO2 + Acyl-carrier protein (R04726, EC 2.3.1.179). Catalysed by 3-oxoacyl-[acyl-carrier-protein] synthase II: fabF.
Step 22: 3-Oxotetradecanoyl-[acp] => (3R)-3-Hydroxytetradecanoyl-[acyl-carrier protein]. (3R)-3-Hydroxytetradecanoyl-[acyl-carrier protein] + NADP+ <=> 3-Oxotetradecanoyl-[acp] + NADPH + H+ (R04566, EC 1.1.1.100). Catalysed by 3-oxoacyl-[acyl-carrier protein] reductase: ASO14_2086, fabG, ASO14_2273, ASO14_2967, ASO14_774.
Step 23: (3R)-3-Hydroxytetradecanoyl-[acyl-carrier protein] => trans-Tetradec-2-enoyl-[acp]. (3R)-3-Hydroxytetradecanoyl-[acyl-carrier protein] <=> trans-Tetradec-2-enoyl-[acp] + H2O (R04568, EC 4.2.1.59). Catalysed by 3-hydroxyacyl-[acyl-carrier-protein] dehydratase: fabZ.
Step 24: trans-Tetradec-2-enoyl-[acp] => Tetradecanoyl-[acp]. Tetradecanoyl-[acp] + NAD+ <=> trans-Tetradec-2-enoyl-[acp] + NADH + H+ (R04966, EC 1.3.1.9). Catalysed by enoyl-[acyl-carrier protein] reductase I: ASO14_2003. Alternatively: Tetradecanoyl-[acp] + NADP+ <=> trans-Tetradec-2-enoyl-[acp] + NADPH + H+ (R04967, EC 1.3.1.10). Catalysed by enoyl-[acyl-carrier protein] reductase I: ASO14_2003.
Step 25: Tetradecanoyl-[acp] + Malonyl-[acyl-carrier protein] => 3-Oxohexadecanoyl-[acp]. Tetradecanoyl-[acp] + Malonyl-[acyl-carrier protein] <=> 3-Oxohexadecanoyl-[acp] + CO2 + Acyl-carrier protein (R04968, EC 2.3.1.179). Catalysed by 3-oxoacyl-[acyl-carrier-protein] synthase II: fabF.
Step 26: 3-Oxohexadecanoyl-[acp] => (3R)-3-Hydroxypalmitoyl-[acyl-carrier protein]. (3R)-3-Hydroxypalmitoyl-[acyl-carrier protein] + NADP+ <=> 3-Oxohexadecanoyl-[acp] + NADPH + H+ (R04543, EC 1.1.1.100). Catalysed by 3-oxoacyl-[acyl-carrier protein] reductase: ASO14_2086, fabG, ASO14_2273, ASO14_2967, ASO14_774.
Step 27: (3R)-3-Hydroxypalmitoyl-[acyl-carrier protein] => trans-Hexadec-2-enoyl-[acp]. (3R)-3-Hydroxypalmitoyl-[acyl-carrier protein] <=> trans-Hexadec-2-enoyl-[acp] + H2O (R04544, EC 4.2.1.59). Catalysed by 3-hydroxyacyl-[acyl-carrier-protein] dehydratase: fabZ.
Step 28: trans-Hexadec-2-enoyl-[acp] => Hexadecanoyl-[acp]. Hexadecanoyl-[acp] + NAD+ <=> trans-Hexadec-2-enoyl-[acp] + NADH + H+ (R04969, EC 1.3.1.9). Catalysed by enoyl-[acyl-carrier protein] reductase I: ASO14_2003. Alternatively: Hexadecanoyl-[acp] + NADP+ <=> trans-Hexadec-2-enoyl-[acp] + NADPH + H+ (R04970, EC 1.3.1.10). Catalysed by enoyl-[acyl-carrier protein] reductase I: ASO14_2003.

## Reaction sequence 2 (genes listed for only part of it)
Step 1: Acetyl-CoA => Malonyl-CoA. ATP + Acetyl-CoA + HCO3- <=> ADP + Orthophosphate + Malonyl-CoA (R00742, EC 6.4.1.2). Catalysed by acetyl-CoA carboxylase, biotin carboxylase subunit: accC (ASO14_1267); acetyl-CoA carboxylase carboxyl transferase subunit alpha: accA (ASO14_885); acetyl-CoA carboxylase carboxyl transferase subunit beta: accD (ASO14_884); acetyl-CoA carboxylase biotin carboxyl carrier protein: accB (ASO14_1266).
Step 2: Malonyl-CoA => Malonyl-[acyl-carrier protein]. Malonyl-CoA + Acyl-carrier protein <=> CoA + Malonyl-[acyl-carrier protein] (R01626, EC 2.3.1.39). Catalysed by [acyl-carrier-protein] S-malonyltransferase: fabD (ASO14_2183).
Step 3: From the substrate of step 1: Acetyl-CoA => Acetyl-[acyl-carrier protein]. Reaction R01624. No gene is listed for this step.
Step 4: Acetyl-[acyl-carrier protein] + Malonyl-[acyl-carrier protein] => Acetoacetyl-[acp]. Reaction R04355 (fabF), as in step 1 of reaction sequence 1.
  Alternative to steps 3-4: Acetyl-CoA + Malonyl-[acyl-carrier protein] => Acetoacetyl-[acp]. Acetyl-CoA + Malonyl-[acyl-carrier protein] <=> Acetoacetyl-[acp] + CoA + CO2 (R10707, EC 2.3.1.180). Catalysed by 3-oxoacyl-[acyl-carrier-protein] synthase III: fabH (ASO14_2359).

## Reaction sequence 3 (genes listed for only part of it)
Step 1: Palmitoyl-CoA => trans-Hexadec-2-enoyl-CoA. Reaction R01279. No gene is listed for this step.
Step 2: trans-Hexadec-2-enoyl-CoA <=> (S)-3-Hydroxyhexadecanoyl-CoA. (S)-3-Hydroxyhexadecanoyl-CoA <=> trans-Hexadec-2-enoyl-CoA + H2O (R04738, EC 4.2.1.17). Catalysed by enoyl-CoA hydratase: ASO14_933.
Step 3: (S)-3-Hydroxyhexadecanoyl-CoA <=> 3-Oxopalmitoyl-CoA. (S)-3-Hydroxyhexadecanoyl-CoA + NAD+ <=> 3-Oxopalmitoyl-CoA + NADH + H+ (R04737, EC 1.1.1.35). Catalysed by 3-hydroxyacyl-CoA dehydrogenase: ASO14_181; 3-hydroxyacyl-CoA dehydrogenase: ASO14_669.
Step 4: 3-Oxopalmitoyl-CoA <=> Tetradecanoyl-CoA + Acetyl-CoA. Tetradecanoyl-CoA + Acetyl-CoA <=> CoA + 3-Oxopalmitoyl-CoA (R03991, EC 2.3.1.16). Catalysed by acetyl-CoA acyltransferase: ASO14_670.
Step 5: Tetradecanoyl-CoA => trans-Tetradec-2-enoyl-CoA. Reaction R03990. No gene is listed for this step.
Step 6: trans-Tetradec-2-enoyl-CoA <=> (S)-3-Hydroxytetradecanoyl-CoA. (S)-3-Hydroxytetradecanoyl-CoA <=> trans-Tetradec-2-enoyl-CoA + H2O (R04740, EC 4.2.1.17). Catalysed by enoyl-CoA hydratase: ASO14_933.
Step 7: (S)-3-Hydroxytetradecanoyl-CoA <=> 3-Oxotetradecanoyl-CoA. (S)-3-Hydroxytetradecanoyl-CoA + NAD+ <=> 3-Oxotetradecanoyl-CoA + NADH (R04739, EC 1.1.1.35). Catalysed by 3-hydroxyacyl-CoA dehydrogenase: ASO14_181; 3-hydroxyacyl-CoA dehydrogenase: ASO14_669.
Step 8: 3-Oxotetradecanoyl-CoA <=> Lauroyl-CoA + Acetyl-CoA. Lauroyl-CoA + Acetyl-CoA <=> CoA + 3-Oxotetradecanoyl-CoA (R03858, EC 2.3.1.16). Catalysed by acetyl-CoA acyltransferase: ASO14_670.
Step 9: Lauroyl-CoA => 2-trans-Dodecenoyl-CoA. Reaction R03857. No gene is listed for this step.
Step 10: 2-trans-Dodecenoyl-CoA <=> (S)-3-Hydroxydodecanoyl-CoA. (S)-3-Hydroxydodecanoyl-CoA <=> 2-trans-Dodecenoyl-CoA + H2O (R04170, EC 4.2.1.17). Catalysed by enoyl-CoA hydratase: ASO14_933.
Step 11: (S)-3-Hydroxydodecanoyl-CoA <=> 3-Oxododecanoyl-CoA. (S)-3-Hydroxydodecanoyl-CoA + NAD+ <=> 3-Oxododecanoyl-CoA + NADH + H+ (R04741, EC 1.1.1.35). Catalysed by 3-hydroxyacyl-CoA dehydrogenase: ASO14_181; 3-hydroxyacyl-CoA dehydrogenase: ASO14_669.
Step 12: 3-Oxododecanoyl-CoA <=> Decanoyl-CoA + Acetyl-CoA. Decanoyl-CoA + Acetyl-CoA <=> CoA + 3-Oxododecanoyl-CoA (R04742, EC 2.3.1.16). Catalysed by acetyl-CoA acyltransferase: ASO14_670.
Step 13: Decanoyl-CoA => trans-Dec-2-enoyl-CoA. Reaction R04754. No gene is listed for this step.
Step 14: trans-Dec-2-enoyl-CoA <=> (S)-Hydroxydecanoyl-CoA. (S)-Hydroxydecanoyl-CoA <=> trans-Dec-2-enoyl-CoA + H2O (R04744, EC 4.2.1.17). Catalysed by enoyl-CoA hydratase: ASO14_933.
Step 15: (S)-Hydroxydecanoyl-CoA <=> 3-Oxodecanoyl-CoA. (S)-Hydroxydecanoyl-CoA + NAD+ <=> 3-Oxodecanoyl-CoA + NADH + H+ (R04743, EC 1.1.1.35). Catalysed by 3-hydroxyacyl-CoA dehydrogenase: ASO14_181; 3-hydroxyacyl-CoA dehydrogenase: ASO14_669.
Step 16: 3-Oxodecanoyl-CoA <=> Octanoyl-CoA + Acetyl-CoA. Octanoyl-CoA + Acetyl-CoA <=> CoA + 3-Oxodecanoyl-CoA (R03778, EC 2.3.1.16). Catalysed by acetyl-CoA acyltransferase: ASO14_670.
Step 17: Octanoyl-CoA => trans-Oct-2-enoyl-CoA. Reaction R03777. No gene is listed for this step.
Step 18: trans-Oct-2-enoyl-CoA <=> (S)-3-Hydroxyoctanoyl-CoA. (S)-3-Hydroxyoctanoyl-CoA <=> trans-Oct-2-enoyl-CoA + H2O (R04746, EC 4.2.1.17). Catalysed by enoyl-CoA hydratase: ASO14_933.
Step 19: (S)-3-Hydroxyoctanoyl-CoA <=> 3-Oxooctanoyl-CoA. (S)-3-Hydroxyoctanoyl-CoA + NAD+ <=> 3-Oxooctanoyl-CoA + NADH + H+ (R04745, EC 1.1.1.35). Catalysed by 3-hydroxyacyl-CoA dehydrogenase: ASO14_181; 3-hydroxyacyl-CoA dehydrogenase: ASO14_669.
Step 20: 3-Oxooctanoyl-CoA <=> Hexanoyl-CoA + Acetyl-CoA. Hexanoyl-CoA + Acetyl-CoA <=> CoA + 3-Oxooctanoyl-CoA (R04747, EC 2.3.1.16). Catalysed by acetyl-CoA acyltransferase: ASO14_670.
Step 21: Hexanoyl-CoA => trans-Hex-2-enoyl-CoA. Hexanoyl-CoA + FAD <=> trans-Hex-2-enoyl-CoA + FADH2 (R04751, EC 1.3.8.1). Catalysed by butyryl-CoA dehydrogenase: ASO14_2560.
Step 22: trans-Hex-2-enoyl-CoA <=> (S)-Hydroxyhexanoyl-CoA. Reaction R04749. No gene is listed for this step.
Step 23: (S)-Hydroxyhexanoyl-CoA <=> 3-Oxohexanoyl-CoA. (S)-Hydroxyhexanoyl-CoA + NAD+ <=> 3-Oxohexanoyl-CoA + NADH + H+ (R04748, EC 1.1.1.35). Catalysed by 3-hydroxyacyl-CoA dehydrogenase: ASO14_181; 3-hydroxyacyl-CoA dehydrogenase: ASO14_669.
Step 24: 3-Oxohexanoyl-CoA <=> Butanoyl-CoA + Acetyl-CoA. Acetyl-CoA + Butanoyl-CoA <=> CoA + 3-Oxohexanoyl-CoA (R01177, EC 2.3.1.16, 2.3.1.9). Catalysed by acetyl-CoA C-acetyltransferase: ASO14_2563, ASO14_2936; acetyl-CoA acyltransferase: ASO14_670.
Step 25: Butanoyl-CoA <=> Crotonoyl-CoA. Butanoyl-CoA + FAD <=> FADH2 + Crotonoyl-CoA (R01175, EC 1.3.8.1). Catalysed by butyryl-CoA dehydrogenase: ASO14_2560.
Step 26: Crotonoyl-CoA <=> (S)-3-Hydroxybutanoyl-CoA. (S)-3-Hydroxybutanoyl-CoA <=> Crotonoyl-CoA + H2O (R03026, EC 4.2.1.17). Catalysed by enoyl-CoA hydratase: ASO14_933.
Step 27: (S)-3-Hydroxybutanoyl-CoA <=> Acetoacetyl-CoA. (S)-3-Hydroxybutanoyl-CoA + NAD+ <=> Acetoacetyl-CoA + NADH + H+ (R01975, EC 1.1.1.35). Catalysed by 3-hydroxyacyl-CoA dehydrogenase: ASO14_181; 3-hydroxyacyl-CoA dehydrogenase: ASO14_669.
Step 28: Acetoacetyl-CoA <=> Acetyl-CoA. 2 Acetyl-CoA <=> CoA + Acetoacetyl-CoA (R00238, EC 2.3.1.16, 2.3.1.9). Catalysed by acetyl-CoA C-acetyltransferase: ASO14_2563, ASO14_2936; acetyl-CoA acyltransferase: ASO14_670.

## Further reactions
  Hexadecanoic acid => Palmitoyl-CoA. ATP + Hexadecanoic acid + CoA <=> AMP + Palmitoyl-CoA + Diphosphate (R01280, EC 6.2.1.3). Catalysed by long-chain-fatty-acid---CoA ligase: ASO14_1651, ASO14_574, ASO14_931.
  Hexadecanoyl-[acp] => 3-Oxostearoyl-[acp]. Hexadecanoyl-[acp] + Malonyl-[acyl-carrier protein] <=> 3-Oxostearoyl-[acp] + Acyl-carrier protein + CO2 (R07762, EC 2.3.1.179). Catalysed by 3-oxoacyl-[acyl-carrier-protein] synthase II: fabF.
  3-Oxostearoyl-[acp] => (3R)-3-Hydroxyoctadecanoyl-[acyl-carrier protein]. 3-Oxostearoyl-[acp] + NADPH + H+ <=> (3R)-3-Hydroxyoctadecanoyl-[acyl-carrier protein] + NADP+ (R07763, EC 1.1.1.100). Catalysed by 3-oxoacyl-[acyl-carrier protein] reductase: ASO14_2086, fabG, ASO14_2273, ASO14_2967, ASO14_774.
  (3R)-3-Hydroxyoctadecanoyl-[acyl-carrier protein] => (2E)-Octadecenoyl-[acp]. (3R)-3-Hydroxyoctadecanoyl-[acyl-carrier protein] <=> (2E)-Octadecenoyl-[acp] + H2O (R07764, EC 2.3.1.-, 4.2.1.-). Catalysed by 3-hydroxyacyl-[acyl-carrier-protein] dehydratase: fabZ.
  (2E)-Octadecenoyl-[acp] => Octadecanoyl-[acyl-carrier protein]. (2E)-Octadecenoyl-[acp] + NADH + H+ <=> Octadecanoyl-[acyl-carrier protein] + NAD+ (R07765, EC 1.3.1.9). Catalysed by enoyl-[acyl-carrier protein] reductase I: ASO14_2003.

The pathway described above: Fatty acid metabolism - Kurthia sp. 11kri321
KEGG pathway kur01212
Class: Pathway map

## Modules complete in this genome
  beta-Oxidation, acyl-CoA synthesis (M00086)
  Fatty acid biosynthesis, initiation (M00082)
  Fatty acid biosynthesis, elongation (M00083)
